Benzoate degradation in Methanosarcina acetivorans (strain ATCC 35395 / DSM 2834 / JCM 12185 / C2A)
Subsystem of Path2Models BMID000000141989, a genome-scale metabolic model of Methanosarcina acetivorans (strain ATCC 35395 / DSM 2834 / JCM 12185 / C2A). It holds 4 reactions and 16 genes.
The model assigns no subsystems; reactions are grouped by the KEGG pathway of their KEGG reaction, so a group may be only a fragment of its pathway. Arrows are two-way because the pipeline did not curate directions.

1. Acetyl-CoA:acetyl-CoA C-acetyltransferase, EC 2.3.1.16, 2.3.1.9
   CoA + acetoacetyl-CoA(4-) <-> 2 acetyl-CoA(4-)  (intracellular)
   Genes: MA_RS21100 [MA4042]
   KEGG R00238

2. R05586, EC 2.3.1.-
   CoA + 3-oxopimeloyl-CoA(5-) <-> acetyl-CoA(4-) + glutaryl-CoA(5-)  (intracellular)
   Genes: MA_RS02155 [MA0410]
   KEGG R05586

3. acetaldehyde:NAD+ oxidoreductase (CoA-acetylating), EC 1.2.1.10
   H(+) + NADH(2-) + acetyl-CoA(4-) <-> CoA + acetaldehyde + NAD(+)  (intracellular)
   Genes: MetaCyc_GI2O_715_MONOMER or MetaCyc_GI2O_1368_MONOMER or MetaCyc_GI2O_2896_MONOMER or MetaCyc_GI2O_4129_MONOMER
   KEGG R00228

4. 4-Carboxymuconolactone carboxy-lyase, EC 4.1.1.44
   H(+) + 2-(carboxylatomethyl)-5-oxo-2,5-dihydro-2-furoate(2-) <-> CO(2) + 5-oxo-4,5-dihydro-2-furylacetate  (intracellular)
   Genes: MA_RS02150 [MA0409] or MetaCyc_GI2O_413_MONOMER or MetaCyc_GI2O_2078_MONOMER or MetaCyc_GI2O_2309_MONOMER or MetaCyc_GI2O_3188_MONOMER or MetaCyc_GI2O_3780_MONOMER or MetaCyc_GI2O_3994_MONOMER or MetaCyc_GI2O_4001_MONOMER or MetaCyc_GI2O_4041_MONOMER or MetaCyc_GI2O_4122_MONOMER
   KEGG R03470

Genes: MA_RS21100, MA_RS02150, MetaCyc_GI2O_413_MONOMER, MetaCyc_GI2O_2078_MONOMER, MetaCyc_GI2O_2309_MONOMER, MetaCyc_GI2O_3188_MONOMER, MetaCyc_GI2O_3780_MONOMER, MetaCyc_GI2O_3994_MONOMER, MetaCyc_GI2O_4001_MONOMER, MetaCyc_GI2O_4041_MONOMER, MetaCyc_GI2O_4122_MONOMER, MA_RS02155, MetaCyc_GI2O_715_MONOMER, MetaCyc_GI2O_1368_MONOMER, MetaCyc_GI2O_2896_MONOMER, MetaCyc_GI2O_4129_MONOMER